One subsystem of AGORA2 Acinetobacter baumannii Canada BC 5, a genome-scale metabolic model of Acinetobacter baumannii Canada BC 5, version 2.01: 155 reactions and 109 genes.

- ATP + H2O → ADP + H+ + phosphate in the cytosol. Demand for ATP, Cytosolic, no gene assigned. MetaNetX MNXR892.
- → DNA replication in the cytosol. DNA replication, encoded by ACINBC5_RS20705 and ACINBC5_RS06385 and unknown gene and ACINBC5_RS20710 and unknown gene and ACINBC5_RS10200 and ACINBC5_RS20695 and ACINBC5_RS21740 and ACINBC5_RS06515 and unknown gene and (ACINBC5_RS21870 or ACINBC5_RS23075) and ACINBC5_RS09430 and ACINBC5_RS06330 and ACINBC5_RS06390 and (ACINBC5_RS06885 or ACINBC5_RS19645 or ACINBC5_RS21875) and unknown gene and ACINBC5_RS06320 and (ACINBC5_RS20420 or ACINBC5_RS13085) and ACINBC5_RS05225 and ACINBC5_RS20085 and ACINBC5_RS10715 and ACINBC5_RS22715 and ACINBC5_RS16250.
- → Protein biosynthesis in the cytosol. Protein biosynthesis, encoded by ACINBC5_RS18835 and ACINBC5_RS05565 and ACINBC5_RS18605 and ACINBC5_RS20620 and ACINBC5_RS18620 and ACINBC5_RS13730 and ACINBC5_RS17930 and ACINBC5_RS20560 and ACINBC5_RS10905 and ACINBC5_RS18560 and ACINBC5_RS18575 and ACINBC5_RS18585 and ACINBC5_RS17375 and (ACINBC5_RS22820 or ACINBC5_RS15405) and ACINBC5_RS14930 and ACINBC5_RS05605 and ACINBC5_RS23125 and ACINBC5_RS17380 and ACINBC5_RS06225 and ACINBC5_RS18540 and ACINBC5_RS18215 and ACINBC5_RS18525 and ACINBC5_RS07370 and ACINBC5_RS05590 and ACINBC5_RS18600 and ACINBC5_RS16635 and ACINBC5_RS18590 and ACINBC5_RS18650 and ACINBC5_RS18565 and unknown gene and ACINBC5_RS16845 and ACINBC5_RS18570 and ACINBC5_RS22325 and ACINBC5_RS05235 and ACINBC5_RS20715 and ACINBC5_RS22675 and ACINBC5_RS18615 and ACINBC5_RS19055 and ACINBC5_RS05645 and ACINBC5_RS06630 and ACINBC5_RS18640 and ACINBC5_RS18610 and ACINBC5_RS06410 and ACINBC5_RS13735 and ACINBC5_RS18550 and ACINBC5_RS22320 and ACINBC5_RS18625 and ACINBC5_RS17370 and ACINBC5_RS18630 and ACINBC5_RS05610 and ACINBC5_RS18535 and ACINBC5_RS22315 and ACINBC5_RS19265 and ACINBC5_RS08420 and ACINBC5_RS18645 and ACINBC5_RS13740 and ACINBC5_RS21480 and ACINBC5_RS18635 and ACINBC5_RS18220 and ACINBC5_RS18840 and ACINBC5_RS18515 and ACINBC5_RS06625 and ACINBC5_RS18580 and ACINBC5_RS05585 and unknown gene and ACINBC5_RS16780 and ACINBC5_RS19040 and ACINBC5_RS08865 and ACINBC5_RS14205 and ACINBC5_RS05155 and ACINBC5_RS16765 and ACINBC5_RS16785 and ACINBC5_RS18530 and ACINBC5_RS20930 and ACINBC5_RS18595 and ACINBC5_RS18555 and ACINBC5_RS23120.
- → RNA transcription in the cytosol. RNA transcription, encoded by ACINBC5_RS18075 and ACINBC5_RS15020 and unknown gene and ACINBC5_RS16715 and ACINBC5_RS19045 and unknown gene and ACINBC5_RS20720 and ACINBC5_RS22335 and ACINBC5_RS18520 and ACINBC5_RS22330 and ACINBC5_RS22570 and unknown gene and ACINBC5_RS0104500.
Boundary reactions, cytosol, leaves the system: 4-Hydroxy-benzyl alcohol; 5-deoxyribose; 5-Methylthio-D-ribose; S-Adenosyl-4-methylthio-2-oxobutanoate; Sodium; Biotin; 5-Deoxyadenosine; [ThiS protein].
Boundary reactions, extracellular space, both ways: 2-Hydroxyphenylacetate; 4-Aminobutanoate; 4-hydroxyphenylacetate; 7-Aminoclonazepam; Malonate; L-cysteate(1-); Acetate; Acetoacetate; Acetaldehyde; N-acetyl-D-glucosamine; Adenine; 2-Oxoglutarate; D-alanine; L-alanine; L-alanyl-L-aspartate; L-alanyl-L-glutamine; L-alanyl-L-glutamate; L-alanylglycine; L-alanyl-L-histidine; L-alanyl-L-leucine; L-alanyl-L-threonine; Allantoin; 7-Amino Nitrozepam; Arbutin; L-arginine; L-aspartate; (R)-3-hydroxybutyrate; Butyrate; butanesulfonate; calcium(2+); Cadmium; L-cysteinylglycine; Chloramphenicol; Choline; Chloride; Carbon dioxide; Co2+; cytosine; Cu2+; Cyanate; Clonazepam; ethanesulfonate; Ethanol; Fe2+; Fe3+; Ferrichrome; D-Fructose; Fumarate; D-Galactarate; D-Galactonate; galactitol; D-Glucosamine; glycolaldehyde; D-glucose; D-glucarate(2-); L-glutamate; Glycine; Glycyl-L-asparagine; Glycyl-L-aspartate; glycine betaine; Gly-Cys; Glycyl-L-glutamine; Glycyl-L-glutamate; Glycylleucine; Glycyl-L-methionine; Glycylphenylalanine; Glycylproline; Glycyl-L-tyrosine; proton; Water; Hexadecanoate (n-C16:0); hexanesulfonate; Hg2+; L-histidine; Hypoxanthine; L-isoleucine; Isethionic acid; potassium; D-lactate; L-lactate; L-leucine; L-lysine; L-malate; Maltose; D-Mannose; methanol; D-Methionine; L-methionine; L-methionyl-L-alanine; L-methionine-R-sulfoxide; L-Methionine Sulfoxide; magnesium; Mn2+; D-Mannitol; 3-(n-Morpholino)Propanesulfonic Acid; Menaquinone 8; methanesulfonate; Sodium; Nicotinate; Nitrosochloramphenicol; Ammonium; NMN; Nitrite; Nitrate; Nitrazepam, Benzalin, Neozepam; O2; octadecanoate (n-C18:0); Ornithine; oxalate(2-); phenylacetate; Lead; L-phenylalanine; Protoheme; keto-phenylpyruvate; hydrogenphosphate; Pimelate; (R)-Pantothenate; Diphosphate; L-proline; Riboflavin; Salicin; D-glucitol; D-serine; L-serine; sulfate; Spermidine; Succinate; Sucrose; sulfoacetate; Taurine; Thiamin; Trehalose; L-tryptophan; thiosulfate(2-); tetradecanoate (n-C14:0); L-tyrosine; uracil; L-valine; Xanthine; Zinc.
Boundary reactions, cytosol, both ways: Produced biomass; Sulfur; Thiocarboxy-[ThiS protein].

Genes: ACINBC5_RS20705, ACINBC5_RS06385, ACINBC5_RS20710, ACINBC5_RS10200, ACINBC5_RS20695, ACINBC5_RS21740, ACINBC5_RS06515, ACINBC5_RS21870, ACINBC5_RS23075, ACINBC5_RS09430, ACINBC5_RS06330, ACINBC5_RS06390, ACINBC5_RS06885, ACINBC5_RS19645, ACINBC5_RS21875, ACINBC5_RS06320, ACINBC5_RS20420, ACINBC5_RS13085, ACINBC5_RS05225, ACINBC5_RS20085, ACINBC5_RS10715, ACINBC5_RS22715, ACINBC5_RS16250, ACINBC5_RS18835, ACINBC5_RS05565, ACINBC5_RS18605, ACINBC5_RS20620, ACINBC5_RS18620, ACINBC5_RS13730, ACINBC5_RS17930, ACINBC5_RS20560, ACINBC5_RS10905, ACINBC5_RS18560, ACINBC5_RS18575, ACINBC5_RS18585, ACINBC5_RS17375, ACINBC5_RS22820, ACINBC5_RS15405, ACINBC5_RS14930, ACINBC5_RS05605, ACINBC5_RS23125, ACINBC5_RS17380, ACINBC5_RS06225, ACINBC5_RS18540, ACINBC5_RS18215, ACINBC5_RS18525, ACINBC5_RS07370, ACINBC5_RS05590, ACINBC5_RS18600, ACINBC5_RS16635, ACINBC5_RS18590, ACINBC5_RS18650, ACINBC5_RS18565, ACINBC5_RS16845, ACINBC5_RS18570, ACINBC5_RS22325, ACINBC5_RS05235, ACINBC5_RS20715, ACINBC5_RS22675, ACINBC5_RS18615, ACINBC5_RS19055, ACINBC5_RS05645, ACINBC5_RS06630, ACINBC5_RS18640, ACINBC5_RS18610, ACINBC5_RS06410, ACINBC5_RS13735, ACINBC5_RS18550, ACINBC5_RS22320, ACINBC5_RS18625, ACINBC5_RS17370, ACINBC5_RS18630, ACINBC5_RS05610, ACINBC5_RS18535, ACINBC5_RS22315, ACINBC5_RS19265, ACINBC5_RS08420, ACINBC5_RS18645, ACINBC5_RS13740, ACINBC5_RS21480, ACINBC5_RS18635, ACINBC5_RS18220, ACINBC5_RS18840, ACINBC5_RS18515, ACINBC5_RS06625, ACINBC5_RS18580, ACINBC5_RS05585, ACINBC5_RS16780, ACINBC5_RS19040, ACINBC5_RS08865, ACINBC5_RS14205, ACINBC5_RS05155, ACINBC5_RS16765, ACINBC5_RS16785, ACINBC5_RS18530, ACINBC5_RS20930, ACINBC5_RS18595, ACINBC5_RS18555, ACINBC5_RS23120, ACINBC5_RS18075, ACINBC5_RS15020, ACINBC5_RS16715, ACINBC5_RS19045, ACINBC5_RS20720, ACINBC5_RS22335, ACINBC5_RS18520, ACINBC5_RS22330, ACINBC5_RS22570, ACINBC5_RS0104500

Subsystem: Exchange/demand reaction